Lipopolysaccharide biosynthesis in Acinetobacter baumannii AB 909 05
Subsystem of AGORA2 Acinetobacter baumannii AB 909 05, a genome-scale metabolic model of Acinetobacter baumannii AB 909 05, version 2.01. It holds 30 reactions and 11 genes.

1. 3-deoxy-D-manno-octulosonic-acid 8-phosphate synthease, reversible, EC 2.5.1.55
   D-Arabinose 5-phosphate + H2O + Phosphoenolpyruvate ⇌ 3-Deoxy-D-manno-octulosonate 8-phosphate + phosphate  (cytosol)
   Genes: B767_RS0111670

2. 3-deoxy-manno-octulosonate-8-phosphatase, EC 3.1.3.45
   H2O + 3-Deoxy-D-manno-octulosonate 8-phosphate → 3-Deoxy-D-manno-2-octulosonate + phosphate  (cytosol)
   Genes: B767_RS0110395

3. 3-deoxy-manno-octulosonate cytidylyltransferase, EC 2.7.7.38
   CTP + 3-Deoxy-D-manno-2-octulosonate → CMP-3-deoxy-D-manno-octulosonate + Diphosphate  (cytosol)
   Genes: B767_RS0111435

4. 3-deoxy-D-manno-octulosonic acid transferase, EC 2.4.99.13
   CMP-3-deoxy-D-manno-octulosonate + KDO-lipid IV(A) ⇌ CMP + H+ + KDO(2)-lipid IV(A)  (cytosol)

5. Endotoxin Synthesis (lauroyl transferase), EC 2.3.1.-
   Dodecanoyl-ACP (n-C12:0ACP) + KDO(2)-lipid IV(A) → acyl carrier protein + KDO(2)-lipid IV(A) with laurate  (cytosol)
   Genes: B767_RS0118745 or B767_RS0110495 or B767_RS0113805

6. Endotoxin Synthesis (myristoyl transferase), EC 2.3.1.-
   KDO(2)-lipid IV(A) with laurate + Myristoyl-ACP (n-C14:0ACP) → acyl carrier protein + KDO(2)-lipid (A)  (cytosol)

7. heptosyltransferase I (LPS core synthesis), EC 2.4.1.-
   ADP-L-glycero-D-manno-heptose + KDO(2)-lipid (A) → ADP + H+ + heptosyl-kdo2-lipidA  (cytosol)

8. heptosyltransferase II (LPS core synthesis), EC 2.4.1.-
   ADP-L-glycero-D-manno-heptose + heptosyl-kdo2-lipidA → ADP + H+ + heptosyl-heptosyl-kdo2-lipidA  (cytosol)

9. LPS heptose kinase I (LPS core synthesis), EC 2.7.1.166
   ATP + heptosyl-heptosyl-kdo2-lipidA → ADP + H+ + phospho-heptosyl-heptosyl-kdo2-lipidA  (cytosol)

10. heptosyltransferase III (LPS core synthesis), EC 2.4.1.-
   ADP-L-glycero-D-manno-heptose + phospho-heptosyl-heptosyl-kdo2-lipidA → ADP + H+ + heptosyl-phospho-heptosyl-heptosyl-kdo2-lipidA  (cytosol)

11. LPS heptose kinase II (LPS core synthesis), EC 2.7.1.167
   ATP + heptosyl-phospho-heptosyl-heptosyl-kdo2-lipidA → ADP + H+ + phospho-heptosyl-phospho-heptosyl-heptosyl-kdo2-lipidA  (cytosol)

12. 3-deoxy-D-manno-octulosonic acid transferase III (LPS core biosynthesis), EC 2.4.99.12
   CMP-3-deoxy-D-manno-octulosonate + phospho-heptosyl-phospho-heptosyl-heptosyl-kdo2-lipidA → CMP + H+ + kdo-phospho-heptosyl-phospho-heptosyl-heptosyl-kdo2-lipidA  (cytosol)

13. rhamnosyltransferase I (LPS core biosynthesis), EC 2.4.1.-
   dTDP-L-rhamnose + kdo-phospho-heptosyl-phospho-heptosyl-heptosyl-kdo2-lipidA → dTDP + H+ + inner core oligosaccharide lipid A (E coli)  (cytosol)

14. glucosyltransferase I (LPS core synthesis), EC 2.4.1.-
   inner core oligosaccharide lipid A (E coli) + UDPglucose → glucosyl-inner core oligosaccharide lipid A + H+ + UDP  (cytosol)

15. galactosyltransferase I (LPS core synthesis), EC 2.4.1.-
   glucosyl-inner core oligosaccharide lipid A + UDPglucose → galactosyl-glucosyl-inner core oligosaccharide lipid A + H+ + UDP  (cytosol)

16. glucosyltransferase II (LPS core synthesis), EC 2.4.1.-
   galactosyl-glucosyl-inner core oligosaccharide lipid A + UDPglucose → glucosyl-galactosyl-glucosyl-inner core oligosaccharide lipid A + H+ + UDP  (cytosol)

17. glucosyltransferase III (LPS core synthesis), EC 2.4.1.-
   glucosyl-galactosyl-glucosyl-inner core oligosaccharide lipid A + UDPglucose → glucosyl-glucosyl-galactosyl-glucosyl-inner core oligosaccharide lipid A + H+ + UDP  (cytosol)

18. heptosyltransferase IV (LPS core synthesis), EC 2.4.1.56
   ADP-L-glycero-D-manno-heptose + glucosyl-glucosyl-galactosyl-glucosyl-inner core oligosaccharide lipid A → ADP + core oligosaccharide lipid A + H+  (cytosol)

19. 3-deoxy-D-manno-octulosonic acid transferase, EC 2.4.99.12
   CMP-3-deoxy-D-manno-octulosonate + 2,3,23-Tetrakis(beta-hydroxymyristoyl)-D-glucosaminyl-1,6-beta-D-glucosamine 1,4-bisphosphate → CMP + H+ + KDO-lipid IV(A)  (cytosol)

20. sedoheptulose 7-phosphate isomerase (reversible), EC 5.3.1.-
   Sedoheptulose 7-phosphate ⇌ D-Glycero-D-manno-heptose 7-phosphate  (cytosol)

21. D-glycero-D-manno-heptose 7-phosphate kinase, EC 2.7.1.167, 2.7.7.70
   ATP + D-Glycero-D-manno-heptose 7-phosphate → ADP + D-Glycero-D-manno-heptose 1,7-bisphosphate + H+  (cytosol)

22. D-glycero-D-manno-heptose 1,7-bisphosphate phosphatase, EC 3.1.3.82, 3.1.3.83
   D-Glycero-D-manno-heptose 1,7-bisphosphate + H2O → D-Glycero-D-manno-heptose 1-phosphate + phosphate  (cytosol)

23. D-glycero-D-manno-hepose 1-phosphate adenyltransferase, EC 2.7.1.167, 2.7.7.70
   ATP + D-Glycero-D-manno-heptose 1-phosphate + H+ → ADP-D-glycero-D-manno-heptose + Diphosphate  (cytosol)

24. ADP-D-glycero-D-manno-heptose epimerase, EC 5.1.3.20
   ADP-D-glycero-D-manno-heptose → ADP-L-glycero-D-manno-heptose  (cytosol)

25. dTDP-4-dehydrorhamnose reductase, reversible, EC 1.1.1.133
   dTDP-4-dehydro-6-deoxy-L-mannose(2-) + H+ + NADPH ⇌ dTDP-L-rhamnose + NADP+  (cytosol)

26. UDP-3-O-acetylglucosamine deacetylase, EC 3.5.1.108
   H2O + UDP-3-O-(3-hydroxytetradecanoyl)-N-acetylglucosamine → Acetate + UDP-3-O-(3-hydroxytetradecanoyl)-D-glucosamine  (cytosol)
   Genes: B767_RS0120145

27. UDP-3-O-(3-hydroxymyristoyl)glucosamine acyltransferase, EC 2.3.1.191
   (R)-3-Hydroxytetradecanoyl-[acyl-carrier protein] + UDP-3-O-(3-hydroxytetradecanoyl)-D-glucosamine → acyl carrier protein + H+ + UDP-2,3-bis(3-hydroxytetradecanoyl)glucosamine  (cytosol)
   Genes: B767_RS0106940

28. Lipid A disaccaride synthase, EC 2.4.1.182
   2,3-Bis(3-hydroxytetradecanoyl)-beta-D-glucosaminyl 1-phosphate + UDP-2,3-bis(3-hydroxytetradecanoyl)glucosamine → H+ + Lipid A Disaccharide + UDP  (cytosol)
   Genes: B767_RS0109270

29. Tetraacyldisaccharide 4kinase, EC 2.7.1.130
   ATP + Lipid A Disaccharide → ADP + H+ + 2,3,23-Tetrakis(beta-hydroxymyristoyl)-D-glucosaminyl-1,6-beta-D-glucosamine 1,4-bisphosphate  (cytosol)
   Genes: B767_RS0111430

30. UDP-sugar hydrolase, EC 3.6.1.45
   H2O + UDP-2,3-bis(3-hydroxytetradecanoyl)glucosamine → 2 H+ + 2,3-Bis(3-hydroxytetradecanoyl)-beta-D-glucosaminyl 1-phosphate + UMP  (cytosol)
   Genes: B767_RS0118145

Genes: B767_RS0118745, B767_RS0110495, B767_RS0113805, B767_RS0111435, B767_RS0110395, B767_RS0111670, B767_RS0109270, B767_RS0111430, B767_RS0106940, B767_RS0120145, B767_RS0118145